# Galactose metabolism - Anabaena sp. YBS01
KEGG pathway ann00052
Organism: Anabaena sp. YBS01 (Prokaryotes > Bacteria > Cyanobacteriota > Anabaena)
Projected from a reference pathway through KEGG orthologs, so not all of it need apply to this organism.
Only part of this genome's gene assignments is listed here.
Class: Metabolism > Carbohydrate metabolism

Reactions:
* UDP-alpha-D-galactose <=> UDP-glucose. UDP-glucose <=> UDP-alpha-D-galactose (R00291, EC 5.1.3.2). Catalysed by UDP-glucose 4-epimerase: galE (EH233_09595), galE (EH233_19910).
* alpha-D-Glucose <=> alpha-D-Glucose 6-phosphate. ATP + alpha-D-Glucose <=> ADP + alpha-D-Glucose 6-phosphate (R01786, EC 2.7.1.2). Catalysed by glucokinase: EH233_02705.
* D-Glucose 1-phosphate <=> UDP-glucose. UTP + D-Glucose 1-phosphate <=> Diphosphate + UDP-glucose (R00289, EC 2.7.7.9). Catalysed by UTP--glucose-1-phosphate uridylyltransferase: EH233_00715.
